One subsystem of SRR9206046.asm1 (Gibbons-Lab/2021_microbiome_course_data), a genome-scale metabolic model of an organism or community that the file does not name: 94 reactions and 12 genes.
The model file names no subsystems; reactions are grouped by the subsystem or pathway that their identifiers have in BiGG, VMH, KEGG or MetaCyc, so a group may be only a fragment of its pathway.

1. 2 acyl acyl carrier protein glycerophospho glycerol acyltransferase  n C160
   2-Acyl-sn-glycero-3-phosphoglycerol (n-C16:1) + Cis-hexadec-9-enoyl-[acyl-carrier protein] (n-C16:1) -> Acyl carrier protein + Phosphatidylglycerol (dihexadec-9-enoyl, n-C16:1)  (cytosol)
   Genes: k141_63_82

2. 2 acyl acyl carrier protein glycerophospho glycerol acyltransferase  n C160
   2-Acyl-sn-glycero-3-phosphoethanolamine (n-C16:1) + Cis-hexadec-9-enoyl-[acyl-carrier protein] (n-C16:1) -> Acyl carrier protein + Phosphatidylethanolamine (dihexadec-9enoyl, n-C16:1)  (cytosol)
   Genes: k141_63_82

3. 2-acyl-glycerophospho-ethanolamine acyltransferase (n-C12:0)
   2-Acyl-sn-glycero-3-phosphoethanolamine (n-C12:0) + ATP + Dodecanoate (n-C12:0) -> AMP + Phosphatidylethanolamine (didodecanoyl, n-C12:0) + Diphosphate  (cytosol)
   Genes: k141_56_32

4. 2-acyl-glycerophospho-ethanolamine acyltransferase (n-C14:0)
   2-Acyl-sn-glycero-3-phosphoethanolamine (n-C14:0) + ATP + Tetradecanoate (n-C14:0) -> AMP + Phosphatidylethanolamine (ditetradecanoyl, n-C14:0) + Diphosphate  (cytosol)
   Genes: k141_56_32

5. 2-acyl-glycerophospho-ethanolamine acyltransferase (n-C16:0), EC 2.3.1.40
   2-Acyl-sn-glycero-3-phosphoethanolamine (n-C16:0) + ATP + Hexadecanoate (n-C16:0) -> AMP + Phosphatidylethanolamine (dihexadecanoyl, n-C16:0) + Diphosphate  (cytosol)
   Genes: k141_56_32

6. 2-acyl-glycerophospho-ethanolamine acyltransferase (n-C16:1)
   2-Acyl-sn-glycero-3-phosphoethanolamine (n-C16:1) + ATP + Hexadecenoate (n-C16:1) -> AMP + Phosphatidylethanolamine (dihexadec-9enoyl, n-C16:1) + Diphosphate  (cytosol)
   Genes: k141_56_32

7. 2-acyl-glycerophospho-ethanolamine acyltransferase (n-C18:0), EC 2.3.1.40
   2-Acyl-sn-glycero-3-phosphoethanolamine (n-C18:0) + ATP + Octadecanoate (n-C18:0) -> AMP + Phosphatidylethanolamine (dioctadecanoyl, n-C18:0) + Diphosphate  (cytosol)
   Genes: k141_56_32

8. 2-acyl-glycerophospho-ethanolamine acyltransferase (n-C18:1)
   2-Acyl-sn-glycero-3-phosphoethanolamine (n-C18:1) + ATP + Octadecenoate (n-C18:1) -> AMP + Phosphatidylethanolamine (dioctadec-11-enoyl, n-C18:1) + Diphosphate  (cytosol)
   Genes: k141_56_32

9. 2-acyl-glycerophospho-glycerol acyltransferase (n-C12:0)
   2-Acyl-sn-glycero-3-phosphoglycerol (n-C12:0) + ATP + Dodecanoate (n-C12:0) -> AMP + Phosphatidylglycerol (didodecanoyl, n-C12:0) + Diphosphate  (cytosol)
   Genes: k141_56_32

10. 2-acyl-glycerophospho-glycerol acyltransferase (n-C16:0)
   2-Acyl-sn-glycero-3-phosphoglycerol (n-C16:0) + ATP + Hexadecanoate (n-C16:0) -> AMP + Phosphatidylglycerol (dihexadecanoyl, n-C16:0) + Diphosphate  (cytosol)
   Genes: k141_56_32

11. Cardiolipin synthase (n-C16:0)
   2 Phosphatidylglycerol (dihexadecanoyl, n-C16:0) <-> Cardiolipin (tetrahexadecanoyl, n-C16:0) + Glycerol  (cytosol)
   Genes: k141_54_67

12. CLS
   CDP-1,2-dihexadecanoylglycerol + Phosphatidylglycerol (dihexadecanoyl, n-C16:0) <-> Cardiolipin (tetrahexadecanoyl, n-C16:0) + CMP + H+  (cytosol)

13. 2-acyl-glycerophospho-glycerol acyltransferase (n-C16:1)
   2-Acyl-sn-glycero-3-phosphoglycerol (n-C16:1) + ATP + Hexadecenoate (n-C16:1) -> AMP + Phosphatidylglycerol (dihexadec-9-enoyl, n-C16:1) + Diphosphate  (cytosol)
   Genes: k141_56_32

14. 2-acyl-glycerophospho-glycerol acyltransferase (n-C18:0)
   2-Acyl-sn-glycero-3-phosphoglycerol (n-C18:0) + ATP + Octadecanoate (n-C18:0) -> AMP + Phosphatidylglycerol (dioctadecanoyl, n-C18:0) + Diphosphate  (cytosol)
   Genes: k141_56_32

15. 2-acyl-glycerophospho-glycerol acyltransferase (n-C18:1)
   2-Acyl-sn-glycero-3-phosphoglycerol (n-C18:1) + ATP + Octadecenoate (n-C18:1) -> AMP + Phosphatidylglycerol (dioctadec-11-enoyl, n-C18:1) + Diphosphate  (cytosol)
   Genes: k141_56_32

16. Acyl-(acyl carrier protein):phosphate acyltransferase (C12:0)
   Dodecanoyl-ACP (n-C12:0ACP) + H+ + Phosphate -> Acyl carrier protein + Dodecanoly-phosphate (n-C12:0)  (cytosol)
   Genes: k141_64_497 or (k141_10_9 and k141_64_497)

17. Acyl-phosphate:glycerol-3-phosphate acyltransferase (C12:0)
   Dodecanoly-phosphate (n-C12:0) + Glycerol 3-phosphate -> 1-dodecanoyl-sn-glycerol 3-phosphate + H+ + Phosphate  (cytosol)
   Genes: k141_49_96

18. 1-tetradecanoyl-sn-glycerol 3-phosphate O-acyltransferase (n-C12:0), EC 2.3.1.51
   1-dodecanoyl-sn-glycerol 3-phosphate + Dodecanoyl-ACP (n-C12:0ACP) -> Acyl carrier protein + 1,2-didodecanoyl-sn-glycerol 3-phosphate  (cytosol)
   Genes: k141_35_177

19. CDP-diacylglycerol synthetase (n-C12:0), EC 2.7.7.41
   CTP + H+ + 1,2-didodecanoyl-sn-glycerol 3-phosphate -> CDP-1,2-didodecanoylglycerol + Diphosphate  (cytosol)
   Genes: k141_45_79

20. Phosphatidylglycerol synthase (n-C12:0), EC 2.7.8.5
   CDP-1,2-didodecanoylglycerol + Glycerol 3-phosphate -> CMP + H+ + Phosphatidylglycerophosphate (didodecanoyl, n-C12:0)  (cytosol)

21. Acyl-(acyl carrier protein):phosphate acyltransferase (C14:1)
   H+ + Phosphate + Cis-tetradec-7-enoyl-[acyl-carrier protein] (n-C14:1) -> Acyl carrier protein + Tetradecanoyl-phosphate (n-C14:1)  (cytosol)
   Genes: k141_64_497 or (k141_10_9 and k141_64_497)

22. Acyl-phosphate:glycerol-3-phosphate acyltransferase (C14:1)
   Glycerol 3-phosphate + Tetradecanoyl-phosphate (n-C14:1) -> 1-tetradec-7-enoyl-sn-glycerol 3-phosphate + H+ + Phosphate  (cytosol)
   Genes: k141_49_96

23. 1-tetradec-7-enoyl-sn-glycerol 3-phosphate O-acyltransferase (n-C14:1), EC 2.3.1.51
   1-tetradec-7-enoyl-sn-glycerol 3-phosphate + Cis-tetradec-7-enoyl-[acyl-carrier protein] (n-C14:1) -> Acyl carrier protein + 1,2-ditetradec-7-enoyl-sn-glycerol 3-phosphate  (cytosol)
   Genes: k141_35_177

24. CDP-diacylglycerol synthetase (n-C14:1), EC 2.7.7.41
   CTP + H+ + 1,2-ditetradec-7-enoyl-sn-glycerol 3-phosphate -> CDP-1,2-ditetradec-7-enoylglycerol + Diphosphate  (cytosol)
   Genes: k141_45_79

25. Phosphatidylglycerol synthase (n-C14:1)
   CDP-1,2-ditetradec-7-enoylglycerol + Glycerol 3-phosphate -> CMP + H+ + Phosphatidylglycerophosphate (ditetradec-7-enoyl, n-C14:1)  (cytosol)

26. Acyl-(acyl carrier protein):phosphate acyltransferase (C16:1)
   H+ + Cis-hexadec-9-enoyl-[acyl-carrier protein] (n-C16:1) + Phosphate -> Acyl carrier protein + Hexadecanoyl-phosphate (n-C16:1)  (cytosol)
   Genes: k141_64_497 or (k141_10_9 and k141_64_497)

27. Acyl-phosphate:glycerol-3-phosphate acyltransferase (C16:1)
   Glycerol 3-phosphate + Hexadecanoyl-phosphate (n-C16:1) -> 1-hexadec-9-enoyl-sn-glycerol 3-phosphate + H+ + Phosphate  (cytosol)
   Genes: k141_49_96

28. 1-hexadec-7-enoyl-sn-glycerol 3-phosphate O-acyltransferase (n-C16:1), EC 2.3.1.51
   1-hexadec-9-enoyl-sn-glycerol 3-phosphate + Cis-hexadec-9-enoyl-[acyl-carrier protein] (n-C16:1) -> Acyl carrier protein + 1,2-dihexadec-9-enoyl-sn-glycerol 3-phosphate  (cytosol)
   Genes: k141_35_177

29. CDP-diacylglycerol synthetase (n-C16:1), EC 2.7.7.41
   CTP + H+ + 1,2-dihexadec-9-enoyl-sn-glycerol 3-phosphate -> CDP-1,2-dihexadec-9-enoylglycerol + Diphosphate  (cytosol)
   Genes: k141_45_79

30. Phosphatidylglycerol synthase (n-C16:1), EC 2.7.8.5
   CDP-1,2-dihexadec-9-enoylglycerol + Glycerol 3-phosphate -> CMP + H+ + Phosphatidylglycerophosphate (dihexadec-9-enoyl, n-C16:1)  (cytosol)

31. Diacylglycerol kinase (n-C14:0)
   1,2-Diacyl-sn-glycerol (ditetradecanoyl, n-C14:0) + ATP -> ADP + H+ + 1,2-ditetradecanoyl-sn-glycerol 3-phosphate  (cytosol)

32. CDP-diacylglycerol synthetase (n-C14:0), EC 2.7.7.41
   CTP + H+ + 1,2-ditetradecanoyl-sn-glycerol 3-phosphate -> CDP-1,2-ditetradecanoylglycerol + Diphosphate  (cytosol)
   Genes: k141_45_79

33. Phosphatidylglycerol synthase (n-C14:0)
   CDP-1,2-ditetradecanoylglycerol + Glycerol 3-phosphate -> CMP + H+ + Phosphatidylglycerophosphate (ditetradecanoyl, n-C14:0)  (cytosol)

34. Phosphatidylglycerol phosphate phosphatase (n-C14:0)
   H2O + Phosphatidylglycerophosphate (ditetradecanoyl, n-C14:0) -> Phosphatidylglycerol (ditetradecanoyl, n-C14:0) + Phosphate  (cytosol)

35. Diacylglycerol kinase (n-C16:0), EC 2.7.1.107
   1,2-Diacyl-sn-glycerol (dihexadecanoyl, n-C16:0) + ATP -> ADP + H+ + 1,2-dihexadecanoyl-sn-glycerol 3-phosphate  (cytosol)
   Genes: k141_49_81

36. CDP-diacylglycerol synthetase (n-C16:0), EC 2.7.7.41
   CTP + H+ + 1,2-dihexadecanoyl-sn-glycerol 3-phosphate -> CDP-1,2-dihexadecanoylglycerol + Diphosphate  (cytosol)
   Genes: k141_45_79

37. Phosphatidylglycerol synthase (n-C16:0), EC 2.7.8.5
   CDP-1,2-dihexadecanoylglycerol + Glycerol 3-phosphate -> CMP + H+ + Phosphatidylglycerophosphate (dihexadecanoyl, n-C16:0)  (cytosol)

38. Diacylglycerol kinase (n-C18:0)
   1,2-Diacyl-sn-glycerol (dioctadecanoyl, n-C18:0) + ATP -> ADP + H+ + 1,2-dioctadecanoyl-sn-glycerol 3-phosphate  (cytosol)

39. CDP-diacylglycerol synthetase (n-C18:0), EC 2.7.7.41
   CTP + H+ + 1,2-dioctadecanoyl-sn-glycerol 3-phosphate -> CDP-1,2-dioctadecanoylglycerol + Diphosphate  (cytosol)
   Genes: k141_45_79

40. Phosphatidylglycerol synthase (n-C18:0), EC 2.7.8.5
   CDP-1,2-dioctadecanoylglycerol + Glycerol 3-phosphate -> CMP + H+ + Phosphatidylglycerophosphate (dioctadecanoyl, n-C18:0)  (cytosol)

41. Diacylglycerol kinase (n-C18:1)
   1,2-Diacyl-sn-glycerol (dioctadec-11-enoyl, n-C18:1) + ATP -> ADP + H+ + 1,2-dioctadec-11-enoyl-sn-glycerol 3-phosphate  (cytosol)

42. CDP-diacylglycerol synthetase (n-C18:1), EC 2.7.7.41
   CTP + H+ + 1,2-dioctadec-11-enoyl-sn-glycerol 3-phosphate -> CDP-1,2-dioctadec-11-enoylglycerol + Diphosphate  (cytosol)
   Genes: k141_45_79

43. Phosphatidylglycerol synthase (n-C18:1), EC 2.7.8.5
   CDP-1,2-dioctadec-11-enoylglycerol + Glycerol 3-phosphate -> CMP + H+ + Phosphatidylglycerophosphate (dioctadec-11-enoyl, n-C18:1)  (cytosol)

44. Lysophospholipase L2 (2-acylglycerophosphotidate, n-C14:1), EC 3.1.1.5
   2-tetradec-7-enoyl-sn-glycerol 3-phosphate + H2O -> Glycerol 3-phosphate + 2 H+ + Tetradecenoate (n-C14:1)  (cytosol)

45. Glycerol-3-phosphate acyltransferase (C12:0), EC 2.3.1.15
   Dodecanoyl-ACP (n-C12:0ACP) + Glycerol 3-phosphate -> 1-dodecanoyl-sn-glycerol 3-phosphate + Acyl carrier protein  (cytosol)
   Genes: k141_10_9 or k141_64_497

46. Glycerol-3-phosphate acyltransferase (C14:1), EC 2.3.1.15
   Glycerol 3-phosphate + Cis-tetradec-7-enoyl-[acyl-carrier protein] (n-C14:1) -> 1-tetradec-7-enoyl-sn-glycerol 3-phosphate + Acyl carrier protein  (cytosol)
   Genes: k141_10_9

47. Glycerol-3-phosphate acyltransferase (C16:1), EC 2.3.1.15
   Glycerol 3-phosphate + Cis-hexadec-9-enoyl-[acyl-carrier protein] (n-C16:1) -> 1-hexadec-9-enoyl-sn-glycerol 3-phosphate + Acyl carrier protein  (cytosol)
   Genes: k141_10_9 or k141_49_96 or k141_64_497

48. Glycerol 3 phosphate dehydrogenase  NAD, EC 1.1.1.8, 1.1.1.94
   Dihydroxyacetone phosphate + H+ + NADH <-> Glycerol 3-phosphate + NAD+  (cytosol)
   Genes: k141_0_3

49. Glycerol 3 phosphate dehydrogenase  menaquinone 7
   Glycerol 3-phosphate + Menaquinone 7 -> Dihydroxyacetone phosphate + Menaquinol 7  (cytosol)
   Genes: k141_45_10

50. 2-acyl-glycerophospho-ethanolamine acyltransferase (n-C14:1)
   2-Acyl-sn-glycero-3-phosphoethanolamine (n-C14:1) + ATP + Tetradecenoate (n-C14:1) -> AMP + Phosphatidylethanolamine (ditetradec-7-enoyl, n-C14:1) + Diphosphate  (cytosol)
   Genes: k141_56_32

51. 2-acyl-glycerophospho-glycerol acyltransferase (n-C14:1)
   2-Acyl-sn-glycero-3-phosphoglycerol (n-C14:1) + ATP + Tetradecenoate (n-C14:1) -> AMP + Phosphatidylglycerol (ditetradec-7-enoyl, n-C14:1) + Diphosphate  (cytosol)
   Genes: k141_56_32

52. Phosphatidylglycerol phosphate phosphatase (periplasm, n-C14:0), EC 3.1.3.27
   H2O + Phosphatidylglycerophosphate (didodecanoyl, n-C12:0) -> Phosphatidylglycerol (didodecanoyl, n-C12:0) + Phosphate  (periplasm)

53. Cardiolipin synthase (periplasmic, n-C12:0)
   2 Phosphatidylglycerol (didodecanoyl, n-C12:0) <-> Cardiolipin (tetradodecanoyl, n-C12:0) + Glycerol  (periplasm)
   Genes: k141_54_67 or k141_64_396

54. Cardiolipin hydrolase (periplasm, n-C12:0)
   Cardiolipin (tetradodecanoyl, n-C12:0) + H2O -> H+ + 1,2-didodecanoyl-sn-glycerol 3-phosphate + Phosphatidylglycerol (didodecanoyl, n-C12:0)  (periplasm)

55. Phospholipase A2 (phosphatidate, n-C12:0) (periplasm), EC 3.1.1.4
   H2O + 1,2-didodecanoyl-sn-glycerol 3-phosphate -> 1-dodecanoyl-sn-glycerol 3-phosphate + Dodecanoate (n-C12:0) + H+  (periplasm)

56. Lysophospholipase L1 (2-acylglycerophosphotidate, n-C12:0) (periplasm), EC 3.1.1.5
   1-dodecanoyl-sn-glycerol 3-phosphate + H2O -> Dodecanoate (n-C12:0) + Glycerol 3-phosphate + H+  (periplasm)

57. Phospholipase A1 (phosphatidylglycerol, n-C12:0) (periplasm)
   H2O + Phosphatidylglycerol (didodecanoyl, n-C12:0) -> 2-Acyl-sn-glycero-3-phosphoglycerol (n-C12:0) + Dodecanoate (n-C12:0) + H+  (periplasm)

58. Cardiolipin synthase (periplasmic, n-C14:0)
   2 Phosphatidylglycerol (ditetradecanoyl, n-C14:0) <-> Cardiolipin (tetratetradecanoyl, n-C14:0) + Glycerol  (periplasm)
   Genes: k141_54_67 or k141_64_396

59. Cardiolipin hydrolase (periplasm, n-C14:0)
   Cardiolipin (tetratetradecanoyl, n-C14:0) + H2O -> H+ + 1,2-ditetradecanoyl-sn-glycerol 3-phosphate + Phosphatidylglycerol (ditetradecanoyl, n-C14:0)  (periplasm)

60. Phosphatidate phosphatase (periplasmic, n-C14:0)
   H2O + 1,2-ditetradecanoyl-sn-glycerol 3-phosphate -> 1,2-Diacyl-sn-glycerol (ditetradecanoyl, n-C14:0) + Phosphate  (periplasm)

61. Cardiolipin synthase (periplasmic, n-C14:1)
   2 Phosphatidylglycerol (ditetradec-7-enoyl, n-C14:1) <-> Cardiolipin (tetratetradec-7-enoyl, n-C14:1) + Glycerol  (periplasm)
   Genes: k141_54_67 or k141_64_396

62. Cardiolipin hydrolase (periplasm, n-C14:1)
   Cardiolipin (tetratetradec-7-enoyl, n-C14:1) + H2O -> H+ + 1,2-ditetradec-7-enoyl-sn-glycerol 3-phosphate + Phosphatidylglycerol (ditetradec-7-enoyl, n-C14:1)  (periplasm)

63. Phospholipase A1 (phosphatidate, n-C14:1) (periplasm), EC 3.1.1.32
   H2O + 1,2-ditetradec-7-enoyl-sn-glycerol 3-phosphate -> 2-tetradec-7-enoyl-sn-glycerol 3-phosphate + Tetradecenoate (n-C14:1)  (periplasm)

64. Phospholipase A1 (phosphatidylglycerol, n-C14:1) (periplasm)
   H2O + Phosphatidylglycerol (ditetradec-7-enoyl, n-C14:1) -> 2-Acyl-sn-glycero-3-phosphoglycerol (n-C14:1) + H+ + Tetradecenoate (n-C14:1)  (periplasm)

65. Cardiolipin synthase (periplasmic, n-C16:0)
   2 Phosphatidylglycerol (dihexadecanoyl, n-C16:0) <-> Cardiolipin (tetrahexadecanoyl, n-C16:0) + Glycerol  (periplasm)
   Genes: k141_54_67 or k141_64_396

66. Cardiolipin hydrolase (periplasm, n-C16:0)
   Cardiolipin (tetrahexadecanoyl, n-C16:0) + H2O -> H+ + 1,2-dihexadecanoyl-sn-glycerol 3-phosphate + Phosphatidylglycerol (dihexadecanoyl, n-C16:0)  (periplasm)

67. Phosphatidate phosphatase (periplasmic, n-C16:0), EC 3.1.3.4
   H2O + 1,2-dihexadecanoyl-sn-glycerol 3-phosphate -> 1,2-Diacyl-sn-glycerol (dihexadecanoyl, n-C16:0) + Phosphate  (periplasm)

68. Phospholipase A1 (phosphatidylglycerol, n-C16:0) (periplasm)
   H2O + Phosphatidylglycerol (dihexadecanoyl, n-C16:0) -> 2-Acyl-sn-glycero-3-phosphoglycerol (n-C16:0) + H+ + Hexadecanoate (n-C16:0)  (periplasm)

69. Cardiolipin synthase (periplasmic, n-C16:1)
   2 Phosphatidylglycerol (dihexadec-9-enoyl, n-C16:1) <-> Cardiolipin (tetrahexadec-9-enoyl, n-C16:1) + Glycerol  (periplasm)
   Genes: k141_54_67 or k141_64_396

70. Cardiolipin hydrolase (periplasm, n-C16:1)
   Cardiolipin (tetrahexadec-9-enoyl, n-C16:1) + H2O -> H+ + 1,2-dihexadec-9-enoyl-sn-glycerol 3-phosphate + Phosphatidylglycerol (dihexadec-9-enoyl, n-C16:1)  (periplasm)

71. Phospholipase A2 (phosphatidate, n-C16:1) (periplasm)
   H2O + 1,2-dihexadec-9-enoyl-sn-glycerol 3-phosphate -> 1-hexadec-9-enoyl-sn-glycerol 3-phosphate + H+ + Hexadecenoate (n-C16:1)  (periplasm)

72. Lysophospholipase L1 (2-acylglycerophosphotidate, n-C16:1) (periplasm)
   1-hexadec-9-enoyl-sn-glycerol 3-phosphate + H2O -> Glycerol 3-phosphate + H+ + Hexadecenoate (n-C16:1)  (periplasm)

73. Phospholipase A1 (phosphatidylglycerol, n-C16:1) (periplasm)
   H2O + Phosphatidylglycerol (dihexadec-9-enoyl, n-C16:1) -> 2-Acyl-sn-glycero-3-phosphoglycerol (n-C16:1) + H+ + Hexadecenoate (n-C16:1)  (periplasm)

74. Cardiolipin synthase (periplasmic, n-C18:0)
   2 Phosphatidylglycerol (dioctadecanoyl, n-C18:0) <-> Cardiolipin (tetraoctadecanoyl, n-C18:0) + Glycerol  (periplasm)
   Genes: k141_54_67 or k141_64_396

75. Cardiolipin hydrolase (periplasm, n-C18:0)
   Cardiolipin (tetraoctadecanoyl, n-C18:0) + H2O -> H+ + 1,2-dioctadecanoyl-sn-glycerol 3-phosphate + Phosphatidylglycerol (dioctadecanoyl, n-C18:0)  (periplasm)

76. Phosphatidate phosphatase (periplasmic, n-C18:0)
   H2O + 1,2-dioctadecanoyl-sn-glycerol 3-phosphate -> 1,2-Diacyl-sn-glycerol (dioctadecanoyl, n-C18:0) + Phosphate  (periplasm)

77. Phospholipase A1 (phosphatidylglycerol, n-C18:0) (periplasm)
   H2O + Phosphatidylglycerol (dioctadecanoyl, n-C18:0) -> 2-Acyl-sn-glycero-3-phosphoglycerol (n-C18:0) + H+ + Octadecanoate (n-C18:0)  (periplasm)

78. Cardiolipin synthase (periplasmic, n-C18:1)
   2 Phosphatidylglycerol (dioctadec-11-enoyl, n-C18:1) <-> Cardiolipin (tetraoctadec-11-enoyl, n-C18:1) + Glycerol  (periplasm)
   Genes: k141_54_67 or k141_64_396

79. Cardiolipin hydrolase (periplasm, n-C18:1)
   Cardiolipin (tetraoctadec-11-enoyl, n-C18:1) + H2O -> H+ + 1,2-dioctadec-11-enoyl-sn-glycerol 3-phosphate + Phosphatidylglycerol (dioctadec-11-enoyl, n-C18:1)  (periplasm)

80. Phosphatidate phosphatase (periplasmic, n-C18:1)
   H2O + 1,2-dioctadec-11-enoyl-sn-glycerol 3-phosphate -> 1,2-Diacyl-sn-glycerol (dioctadec-11-enoyl, n-C18:1) + Phosphate  (periplasm)

81. Phospholipase A1 (phosphatidylglycerol, n-C18:1) (periplasm)
   H2O + Phosphatidylglycerol (dioctadec-11-enoyl, n-C18:1) -> 2-Acyl-sn-glycero-3-phosphoglycerol (n-C18:1) + H+ + Octadecenoate (n-C18:1)  (periplasm)

82. Phosphatidylglycerol phosphate phosphatase (periplasm, n-C14:0)
   H2O + Phosphatidylglycerophosphate (ditetradecanoyl, n-C14:0) -> Phosphatidylglycerol (ditetradecanoyl, n-C14:0) + Phosphate  (periplasm)

83. Phosphatidylglycerol phosphate phosphatase (periplasm, n-C14:1)
   H2O + Phosphatidylglycerophosphate (ditetradec-7-enoyl, n-C14:1) -> Phosphatidylglycerol (ditetradec-7-enoyl, n-C14:1) + Phosphate  (periplasm)

84. Phosphatidylglycerol phosphate phosphatase (periplasm, n-C16:0), EC 3.1.3.27
   H2O + Phosphatidylglycerophosphate (dihexadecanoyl, n-C16:0) -> Phosphatidylglycerol (dihexadecanoyl, n-C16:0) + Phosphate  (periplasm)

85. Phosphatidylglycerol phosphate phosphatase (periplasm, n-C16:1), EC 3.1.3.27
   H2O + Phosphatidylglycerophosphate (dihexadec-9-enoyl, n-C16:1) -> Phosphatidylglycerol (dihexadec-9-enoyl, n-C16:1) + Phosphate  (periplasm)

86. Phosphatidylglycerol phosphate phosphatase (periplasm, n-C18:0), EC 3.1.3.27
   H2O + Phosphatidylglycerophosphate (dioctadecanoyl, n-C18:0) -> Phosphatidylglycerol (dioctadecanoyl, n-C18:0) + Phosphate  (periplasm)

87. Phosphatidylglycerol phosphate phosphatase (periplasm, n-C18:1), EC 3.1.3.27
   H2O + Phosphatidylglycerophosphate (dioctadec-11-enoyl, n-C18:1) -> Phosphatidylglycerol (dioctadec-11-enoyl, n-C18:1) + Phosphate  (periplasm)

88. Phospholipase A1 (phosphatidylethanolamine, n-C12:0) (periplasm)
   H2O + Phosphatidylethanolamine (didodecanoyl, n-C12:0) -> 2-Acyl-sn-glycero-3-phosphoethanolamine (n-C12:0) + Dodecanoate (n-C12:0) + H+  (periplasm)

89. Phospholipase A1 (phosphatidylethanolamine, n-C14:0) (periplasm)
   H2O + Phosphatidylethanolamine (ditetradecanoyl, n-C14:0) -> 2-Acyl-sn-glycero-3-phosphoethanolamine (n-C14:0) + H+ + Tetradecanoate (n-C14:0)  (periplasm)

90. Phospholipase A1 (phosphatidylethanolamine, n-C14:1) (periplasm)
   H2O + Phosphatidylethanolamine (ditetradec-7-enoyl, n-C14:1) -> 2-Acyl-sn-glycero-3-phosphoethanolamine (n-C14:1) + H+ + Tetradecenoate (n-C14:1)  (periplasm)

91. Phospholipase A1 (phosphatidylethanolamine, n-C16:0) (periplasm), EC 3.1.1.32
   H2O + Phosphatidylethanolamine (dihexadecanoyl, n-C16:0) -> 2-Acyl-sn-glycero-3-phosphoethanolamine (n-C16:0) + H+ + Hexadecanoate (n-C16:0)  (periplasm)

92. Phospholipase A1 (phosphatidylethanolamine, n-C16:1) (periplasm)
   H2O + Phosphatidylethanolamine (dihexadec-9enoyl, n-C16:1) -> 2-Acyl-sn-glycero-3-phosphoethanolamine (n-C16:1) + H+ + Hexadecenoate (n-C16:1)  (periplasm)

93. Phospholipase A1 (phosphatidylethanolamine, n-C18:0) (periplasm), EC 3.1.1.32
   H2O + Phosphatidylethanolamine (dioctadecanoyl, n-C18:0) -> 2-Acyl-sn-glycero-3-phosphoethanolamine (n-C18:0) + H+ + Octadecanoate (n-C18:0)  (periplasm)

94. Phospholipase A1 (phosphatidylethanolamine, n-C18:1) (periplasm)
   H2O + Phosphatidylethanolamine (dioctadec-11-enoyl, n-C18:1) -> 2-Acyl-sn-glycero-3-phosphoethanolamine (n-C18:1) + H+ + Octadecenoate (n-C18:1)  (periplasm)

Subsystem: Glycerophospholipid metabolism